# Cardiolipin Biosynthesis CL(i-12:0/18:2(9Z,11Z)/i-21:0/i-14:0) (SMP0049400, PW050308)

Organism: Homo sapiens
Category: Disease

## Reactions and transport
1. NADH + Dihydroxyacetone phosphate + Hydrogen Ion => NAD + Glycerol 3-phosphate; catalyst: Glycerol-3-phosphate dehydrogenase [NAD(+)], cytoplasmic (GPD1)
2. Isododecanoyl-CoA + Glycerol 3-phosphate => Coenzyme A + LPA(i-12:0/0:0); catalyst: Glycerol-3-phosphate acyltransferase 1, mitochondrial (GPAM)
3. LPA(i-12:0/0:0) + (9Z,11Z)-Octadecadienoyl-CoA => Coenzyme A + PA(i-12:0/18:2(9Z,11Z)); catalyst: 1-acyl-sn-glycerol-3-phosphate acyltransferase epsilon (AGPAT5)
4. Cytidine triphosphate + PA(i-12:0/18:2(9Z,11Z)) => CDP-DG(i-12:0/18:2(9Z,11Z)) + Pyrophosphate; catalyst: Phosphatidate cytidylyltransferase 2 (CDS2); EC 2.7.7.41
5. CDP-DG(i-12:0/18:2(9Z,11Z)) + Glycerol 3-phosphate => Cytidine monophosphate + PGP(i-12:0/18:2(9Z,11Z)); catalyst: CDP-diacylglycerol--glycerol-3-phosphate 3-phosphatidyltransferase, mitochondrial (PGS1); EC 2.7.8.5
6. PGP(i-12:0/18:2(9Z,11Z)) + Water => PG(i-12:0/18:2(9Z,11Z)) + Phosphate; catalyst: Phosphatidylglycerophosphatase and protein-tyrosine phosphatase 1 (PTPMT1)
7. CDP-DG(i-21:0/i-14:0) + PG(i-12:0/18:2(9Z,11Z)) => Cytidine monophosphate + CL(i-12:0/18:2(9Z,11Z)/i-21:0/i-14:0); catalyst: Cardiolipin synthase (CRLS1)

## Linked pathways
Glycolysis via Dihydroxyacetone phosphate

## Proteins
Phosphatidate cytidylyltransferase 2 (CDS2, O95674); Cardiolipin synthase (CRLS1, Q9UJA2); CDP-diacylglycerol--glycerol-3-phosphate 3-phosphatidyltransferase, mitochondrial (PGS1, Q32NB8); Glycerol-3-phosphate acyltransferase 1, mitochondrial (GPAM, Q9HCL2); Glycerol-3-phosphate dehydrogenase [NAD(+)], cytoplasmic (GPD1, P21695); Phosphatidylglycerophosphatase and protein-tyrosine phosphatase 1 (PTPMT1, Q8WUK0); 1-acyl-sn-glycerol-3-phosphate acyltransferase epsilon (AGPAT5, Q9NUQ2)

## Metabolites
(9Z,11Z)-Octadecadienoyl-CoA; CDP-DG(i-12:0/18:2(9Z,11Z)); CDP-DG(i-21:0/i-14:0); CL(i-12:0/18:2(9Z,11Z)/i-21:0/i-14:0); Coenzyme A; Cytidine monophosphate; Cytidine triphosphate; Dihydroxyacetone phosphate; Glycerol 3-phosphate; Hydrogen Ion; Isododecanoyl-CoA; LPA(i-12:0/0:0); NAD; NADH; PA(i-12:0/18:2(9Z,11Z)); PG(i-12:0/18:2(9Z,11Z)); PGP(i-12:0/18:2(9Z,11Z)); Phosphate; Pyrophosphate; Water

## Summary
Cardiolipin (CL) is an important component of the inner mitochondrial membrane where it constitutes about 20% of the total lipid composition. It is essential for the optimal function of numerous enzymes that are involved in mitochondrial energy metabolism. (Wikipedia) Cardiolipin biosynthesis occurs mainly in the mitochondria, but there also exists an alternative synthesis route for CDP-diacylglycerol that takes place in the endoplasmic reticulum. This second route may supplement this pathway. All membrane-localized enzymes are coloured dark green in the image. First, dihydroxyacetone phosphate (or glycerone phosphate) from glycolysis is used by the cytosolic enzyme glycerol-3-phosphate dehydrogenase [NAD(+)] to synthesize sn-glycerol 3-phosphate. Second, the mitochondrial outer membrane enzyme glycerol-3-phosphate acyltransferase esterifies an acyl-group to the sn-1 position of sn-glycerol 3-phosphate to form 1-acyl-sn-glycerol 3-phosphate (lysophosphatidic acid or LPA). Third, the enzyme 1-acyl-sn-glycerol-3-phosphate acyltransferase converts LPA into phosphatidic acid (PA or 1,2-diacyl-sn-glycerol 3-phosphate) by esterifying an acyl-group to the sn-2 position of the glycerol backbone. PA is then transferred to the inner mitochondrial membrane to continue cardiolipin synthesis. Fourth, magnesium-dependent phosphatidate cytidylyltransferase catalyzes the conversion of PA into CDP-diacylglycerol. Fifth, CDP-diacylglycerol--glycerol-3-phosphate 3-phosphatidyltransferase synthesizes phosphatidylglycerophosphate (PGP). Sixth, phosphatidylglycerophosphatase and protein-tyrosine phosphatase dephosphorylates PGP to form phosphatidylglycerol (PG). Last, cardiolipin synthase catalyzes the synthesis of cardiolipin by transferring a phosphatidyl group from a second CDP-diacylglycerol to PG. It requires a divalent metal cation cofactor. Newly synthesized cardiolipins undergo remodeling, a process carried out by the enzyme tafazzin. A mutated tafazzin gene disrupts this post-synthetic remodeling and causes Barth syndrome (BTHS), an X-linked human disease (PMID: 16973164). BTHS patients seem to lack acyl specificity and consequently, many potential cardiolipin species can exist (PMID: 16226238).

## References
PMID 16678169, PMID 21173190, PMID 22409430, PMID 18238778, PMID 16460752, PMID 24549054, PMID 7772607, PMID 14702039, PMID 17974005